Organism: Homo sapiens
Category: Metabolite Pathway / Metabolic

Description:
A triglyceride (TG, triacylglycerol, TAG, or triacylglyceride) is an ester derived from glycerol and three fatty acids. Triglycerides are the main constituents of body fat in humans and other animals, as well as vegetable fat. They are also present in the blood to enable the bidirectional transference of adipose fat and blood glucose from the liver, and are a major component of human skin oils. (Wikipedia) De novo biosynthesis of triglycerides is also known as the phosphatidic acid pathway, and it is mainly associated with the liver and adipose tissue. All membrane-localized enzymes are coloured dark green in the image. First, dihydroxyacetone phosphate (or glycerone phosphate) from glycolysis is used by the cytosolic enzyme glycerol-3-phosphate dehydrogenase [NAD(+)] to synthesize sn-glycerol 3-phosphate. Second, the mitochondrial outer membrane enzyme glycerol-3-phosphate acyltransferase esterifies an acyl-group to the sn-1 position of sn-glycerol 3-phosphate to form 1-acyl-sn-glycerol 3-phosphate (lysophosphatidic acid or LPA). The next three steps are localized to the endoplasmic reticulum membrane. The enzyme 1-acyl-sn-glycerol-3-phosphate acyltransferase converts LPA into phosphatidic acid (1,2-diacyl-sn-glycerol 3-phosphate) by esterifying an acyl-group to the sn-2 position of the glycerol backbone. Next, magnesium-dependent phosphatidate phosphatase catalyzes the conversion of phosphatidic acid into diacylglycerol. Last, the enzyme diacylglycerol O-acyltransferase synthesizes triacylglycerol from diacylglycerol and a fatty acyl-CoA.

Reactions:
1. NADH + Dihydroxyacetone phosphate + Hydrogen Ion => NAD + Glycerol 3-phosphate; catalyst: Glycerol-3-phosphate dehydrogenase [NAD(+)], cytoplasmic (GPD1)
2. Pentadecanoyl-CoA + Glycerol 3-phosphate => Coenzyme A + LPA(15:0/0:0); catalyst: Glycerol-3-phosphate acyltransferase 1, mitochondrial (GPAM)
3. Osbondoyl-CoA + LPA(15:0/0:0) => Coenzyme A + PA(15:0/22:5(4Z,7Z,10Z,13Z,16Z)); catalyst: 1-acyl-sn-glycerol-3-phosphate acyltransferase alpha (AGPAT1)
4. Water + PA(15:0/22:5(4Z,7Z,10Z,13Z,16Z)) => DG(15:0/22:5(4Z,7Z,10Z,13Z,16Z)/0:0) + Phosphate; catalyst: Phosphatidate phosphatase LPIN1 (LPIN1)
5. Docosahexaenoyl-CoA + DG(15:0/22:5(4Z,7Z,10Z,13Z,16Z)/0:0) => Coenzyme A + TG(15:0/22:5(4Z,7Z,10Z,13Z,16Z)/22:6(4Z,7Z,10Z,13Z,16Z,19Z)); catalyst: Diacylglycerol O-acyltransferase 1 (DGAT1)

Linked pathways:
Glycolysis via Dihydroxyacetone phosphate

Proteins:
Glycerol-3-phosphate acyltransferase 1, mitochondrial (GPAM, Q9HCL2); Glycerol-3-phosphate dehydrogenase [NAD(+)], cytoplasmic (GPD1, P21695); 1-acyl-sn-glycerol-3-phosphate acyltransferase alpha (AGPAT1, Q99943); Diacylglycerol O-acyltransferase 1 (DGAT1, O75907); Phosphatidate phosphatase LPIN1 (LPIN1, Q14693)

Metabolites:
Coenzyme A; DG(15:0/22:5(4Z,7Z,10Z,13Z,16Z)/0:0); Dihydroxyacetone phosphate; Docosahexaenoyl-CoA; Glycerol 3-phosphate; Hydrogen Ion; LPA(15:0/0:0); NAD; NADH; Osbondoyl-CoA; PA(15:0/22:5(4Z,7Z,10Z,13Z,16Z)); Pentadecanoyl-CoA; Phosphate; TG(15:0/22:5(4Z,7Z,10Z,13Z,16Z)/22:6(4Z,7Z,10Z,13Z,16Z,19Z)); Water

References:
PMID 18238778, PMID 21873652, PMID 16214399, PMID 8944226, PMID 24549054, PMID 7772607, PMID 14702039, PMID 17974005

Pathway: De Novo Triacylglycerol Biosynthesis TG(15:0/22:5(4Z,7Z,10Z,13Z,16Z)/22:6(4Z,7Z,10Z,13Z,16Z,19Z)) (SMP0017457, PW018332)